pcSecKmarx (edkerk/pcSecYeastSpecies): Reactions with no subsystem (part 47 of 112)
Organism: an organism or community that the file does not name
17112 reactions and 738 genes.

- KLMA 60505 folding[Golgi] [Golgi] + KLMA 10729 folding [cytoplasm] + KLMA_10441_folding [cell envelope] + KLMA_70091_folding [endoplasmic reticulum membrane] + KLMA 60523 folding [cytoplasm] + 2 KLMA 30484 folding [cytoplasm] + KLMA 30519 folding [cytoplasm] + KLMA 40560 folding [cytoplasm] + KLMA 70400 folding [cytoplasm] + KLMA 60410 folding [cytoplasm] + KLMA 40330 folding [cytoplasm] -> sec_Arf1p_Gea1p_Gea2p_Rer1p_Erd2p_Cop1p_Sec26p_Sec27p_Sec21p_Ret2p_Sec28p_Ret3p_complex[Golgi membrane] [Golgi membrane]. sec_Arf1p_Gea1p_Gea2p_Rer1p_Erd2p_Cop1p_Sec26p_Sec27p_Sec21p_Ret2p_Sec28p_Ret3p_complex_formation, no gene assigned.
- KLMA_70031_misf -> KLMA_70031_misf_G1 in the endoplasmic reticulum. KLMA_70031_ERAD2B, no gene assigned.
- KLMA_70031_misf_G1 -> KLMA_70031_misf_G2 in the endoplasmic reticulum. KLMA_70031_ER no real function3, no gene assigned.
- KLMA_70031_misf_G2 -> KLMA_70031_misf_G3 in the endoplasmic reticulum. KLMA_70031_ER no real function4, no gene assigned.
- KLMA_70031_misf_G3 -> KLMA_70031_misf_G4 in the endoplasmic reticulum. KLMA 70031 GPImisfoldII, no gene assigned.
- KLMA_70031_misf_G4 -> KLMA_70031_misf_G5 in the endoplasmic reticulum. KLMA_70031_Survaliancecplx formation of misfoled protein_Yos9p_Hrd3p_Hrd1p_Usa1p_Der1p, no gene assigned.
- KLMA 70031 misf G6 -> KLMA 70031 misfolding in the cytoplasm. KLMA 70031 ERAD sec Dsk2p Rad23p Uba1p complex, no gene assigned.
- KLMA 70031 misfolding -> KLMA 70031 subunit in the cytoplasm. KLMA_70031_degradation_misfolding_c, no gene assigned.
- 299 ATP + 299 H2O + KLMA 70031 subunit -> 299 H+ + 299 ADP + 299 phosphate + 10 L-glycine + 18 L-serine + 18 L-glutamate + 18 L-glutamine + 15 L-aspartate + 11 L-alanine + 11 L-asparagine + 11 L-arginine + 17 L-threonine + L-tryptophan + 7 L-methionine + 28 L-leucine + 7 L-valine + 20 L-isoleucine + 20 L-lysine + 2 L-proline + 3 L-histidine + 7 L-phenylalanine + 7 L-tyrosine in the cytoplasm. r_KLMA_70031_subunit_degradation, no gene assigned.
- KLMA_70031_misf -> KLMA_70031_misf2 in the endoplasmic reticulum. KLMA_70031_cycle_accumulation, no gene assigned.
- KLMA_70031[Golgi] -> KLMA 70031 mature[Golgi] in the Golgi. KLMA_70031 Mature, no gene assigned.
- KLMA_70049_M9_misf -> KLMA_70049_M9_misf_G1 in the endoplasmic reticulum. KLMA 70049 M9 ERAD2B, no gene assigned.
- KLMA_70049_M9_misf_G3 -> KLMA_70049_M9_misf_G4 in the endoplasmic reticulum. KLMA 70049 M9 GPImisfoldII, no gene assigned.
- KLMA_70049_M9_misf_G4 -> KLMA_70049_M9_misf_G5 in the endoplasmic reticulum. KLMA 70049 M9 sec Cue1p Ubc6p Ubc7p Hrd1p Hrd3p Der1p complex, no gene assigned.
- KLMA_70049_M9_misf_G4 -> KLMA_70049_M9_misf_G5 in the endoplasmic reticulum. KLMA 70049 M9 ERADM2 sec Cue1p Ubc6p Ubc7p Doa10p complex, no gene assigned.
- KLMA 70049 misfolding -> KLMA 70049 subunit in the cytoplasm. KLMA_70049_degradation_misfolding_c, no gene assigned.
- 221 ATP + 221 H2O + KLMA 70049 subunit -> 221 H+ + 221 ADP + 221 phosphate + 5 L-glycine + 15 L-serine + 10 L-glutamate + 6 L-glutamine + 10 L-aspartate + 15 L-alanine + 11 L-asparagine + 6 L-arginine + 12 L-threonine + 7 L-tryptophan + L-methionine + 14 L-leucine + 9 L-valine + 15 L-isoleucine + 17 L-lysine + 6 L-proline + 8 L-phenylalanine + 4 L-tyrosine in the cytoplasm. r_KLMA_70049_subunit_degradation, no gene assigned.
- KLMA_70049_M9_misf -> KLMA_70049_M9_misf2 in the endoplasmic reticulum. KLMA 70049 M9 cycle accumulation, no gene assigned.
- GDP-alpha-D-mannose[Golgi] + KLMA 70049 M8[Golgi] -> GDP[Golgi] + KLMA 70049 M8 GNG G1[Golgi] in the Golgi. KLMA 70049 M8 GLNG Golgi N linked glycosylation I sec Och1p complex, no gene assigned.
- GDP-alpha-D-mannose[Golgi] + KLMA 70049 M8 GNG G1[Golgi] -> GDP[Golgi] + KLMA 70049 M8 GNG G2[Golgi] in the Golgi. KLMA 70049 M8 GLNG Golgi N linked glycosylation II sec MPOLI complex, no gene assigned.
- 7.8 GDP-alpha-D-mannose[Golgi] + KLMA 70049 M8 GNG G2[Golgi] -> 7.8 GDP[Golgi] + KLMA 70049 M8 GNG G3[Golgi] in the Golgi. KLMA 70049 M8 GLNG Golgi N linked glycosylation III sec MPoLII complex, no gene assigned.
- GDP-alpha-D-mannose[Golgi] + KLMA 70049 M8 GNG G3[Golgi] -> GDP[Golgi] + KLMA 70049 M8 GNG G4[Golgi] in the Golgi. KLMA 70049 M8 GLNG Golgi N linked glycosylation II sec Mnn1p Mnn2p Mnn5p complex, no gene assigned.
- KLMA 70049 M8 GNG G4[Golgi] -> KLMA 70049 M8 GNG G4 mature[Golgi] in the Golgi. KLMA_70049_M8_GNG_G4 Mature, no gene assigned.
- KLMA 70054 peptide -> KLMA 70054 folding in the vacuole. KLMA_70054 folding into v, no gene assigned.
- KLMA 70054 folding -> KLMA 70054 misfolding in the vacuole. KLMA_70054 Misfolding, no gene assigned.
- KLMA 70054 misfolding -> KLMA 70054 subunit in the vacuole. KLMA_70054 Misfolding, no gene assigned.
- KLMA_70091_misf -> KLMA_70091_misf_G1 in the endoplasmic reticulum. KLMA_70091_ERAD2B, no gene assigned.
- KLMA_70091_misf_G1 -> KLMA_70091_misf_G2 in the endoplasmic reticulum. KLMA_70091_ER no real function3, no gene assigned.
- KLMA_70091_misf_G2 -> KLMA_70091_misf_G3 in the endoplasmic reticulum. KLMA_70091_ER no real function4, no gene assigned.
- KLMA_70091_misf_G3 -> KLMA_70091_misf_G4 in the endoplasmic reticulum. KLMA 70091 GPImisfoldII, no gene assigned.
- KLMA_70091_misf_G4 -> KLMA_70091_misf_G5 in the endoplasmic reticulum. KLMA 70091 sec Cue1p Ubc6p Ubc7p Hrd1p Hrd3p Der1p complex, no gene assigned.
- KLMA_70091_misf_G4 -> KLMA_70091_misf_G5 in the endoplasmic reticulum. KLMA_70091_ERADM2_sec_Cue1p_Ubc6p_Ubc7p_Doa10p_complex, no gene assigned.
- KLMA 70091 misf G6 -> KLMA 70091 misfolding in the cytoplasm. KLMA 70091 ERAD sec Dsk2p Rad23p Uba1p complex, no gene assigned.
- KLMA 70091 misfolding -> KLMA 70091 subunit in the cytoplasm. KLMA_70091_degradation_misfolding_c, no gene assigned.
- 257 ATP + 257 H2O + KLMA 70091 subunit -> 257 H+ + 257 ADP + 257 phosphate + 8 L-glycine + 14 L-serine + 3 L-glutamate + 11 L-glutamine + 6 L-aspartate + 7 L-alanine + 7 L-asparagine + 7 L-arginine + 13 L-threonine + 2 L-cysteine + 5 L-tryptophan + 6 L-methionine + 23 L-leucine + 12 L-valine + 20 L-isoleucine + 13 L-lysine + 6 L-proline + L-histidine + 18 L-phenylalanine + 17 L-tyrosine in the cytoplasm. r_KLMA_70091_subunit_degradation, no gene assigned.
- KLMA_70091_misf -> KLMA_70091_misf2 in the endoplasmic reticulum. KLMA_70091_cycle_accumulation, no gene assigned.
- KLMA_70091[Golgi] -> KLMA 70091 mature[Golgi] in the Golgi. KLMA_70091 Mature, no gene assigned.
- KLMA_70106_misf -> KLMA_70106_misf_G1 in the endoplasmic reticulum. KLMA_70106_ERAD2B, no gene assigned.
- KLMA_70106_misf_G1 -> KLMA_70106_misf_G2 in the endoplasmic reticulum. KLMA_70106_ER no real function3, no gene assigned.
- KLMA_70106_misf_G2 -> KLMA_70106_misf_G3 in the endoplasmic reticulum. KLMA_70106_ER no real function4, no gene assigned.
- KLMA_70106_misf_G3 -> KLMA_70106_misf_G4 in the endoplasmic reticulum. KLMA 70106 GPImisfoldII, no gene assigned.
- KLMA_70106_misf_G4 -> KLMA_70106_misf_G5 in the endoplasmic reticulum. KLMA_70106_Survaliancecplx formation of misfoled protein_Yos9p_Hrd3p_Hrd1p_Usa1p_Der1p, no gene assigned.
- KLMA 70106 misf G6 -> KLMA 70106 misfolding in the cytoplasm. KLMA 70106 ERAD sec Dsk2p Rad23p Uba1p complex, no gene assigned.
- KLMA 70106 misfolding -> KLMA 70106 subunit in the cytoplasm. KLMA_70106_degradation_misfolding_c, no gene assigned.
- 379 ATP + 379 H2O + KLMA 70106 subunit -> 379 H+ + 379 ADP + 379 phosphate + 14 L-glycine + 28 L-serine + 28 L-glutamate + 14 L-glutamine + 20 L-aspartate + 31 L-alanine + 13 L-asparagine + 10 L-arginine + 8 L-threonine + 4 L-cysteine + 3 L-tryptophan + 2 L-methionine + 35 L-leucine + 12 L-valine + 12 L-isoleucine + 27 L-lysine + 4 L-proline + L-histidine + 12 L-phenylalanine + 15 L-tyrosine in the cytoplasm. r_KLMA_70106_subunit_degradation, no gene assigned.
- KLMA_70106_misf -> KLMA_70106_misf2 in the endoplasmic reticulum. KLMA_70106_cycle_accumulation, no gene assigned.
- KLMA_70106[Golgi] -> KLMA 70106 mature[Golgi] in the Golgi. KLMA_70106 Mature, no gene assigned.
- 2 PDI-ox + KLMA_70117_Kar2ATPcplx -> 2 PDI + KLMA_70117_DSB in the endoplasmic reticulum. KLMA_70117_DSB_PDI_II_PDI1_ERV2_Ero1p_complex Formation of folding complex with Kar2ATP and disulfide bond formation, no gene assigned.
- KLMA_70117_DSB_misf_G1 -> KLMA_70117_DSB_misf_G2 in the endoplasmic reticulum. KLMA_70117_DSB_ER no real function3, no gene assigned.
- KLMA_70117_DSB_misf_G2 -> KLMA_70117_DSB_misf_G3 in the endoplasmic reticulum. KLMA_70117_DSB_ER no real function4, no gene assigned.
- KLMA_70117_DSB_misf_G3 -> KLMA_70117_DSB_misf_G4 in the endoplasmic reticulum. KLMA 70117 DSB GPImisfoldII, no gene assigned.
- KLMA_70117_DSB_misf_G4 -> KLMA_70117_DSB_misf_G5 in the endoplasmic reticulum. KLMA 70117 DSB sec Cue1p Ubc6p Ubc7p Hrd1p Hrd3p Der1p complex, no gene assigned.
- KLMA_70117_DSB_misf_G4 -> KLMA_70117_DSB_misf_G5 in the endoplasmic reticulum. KLMA 70117 DSB ERADM2 sec Cue1p Ubc6p Ubc7p Doa10p complex, no gene assigned.
- KLMA 70117 DSB misf G6 -> KLMA 70117 misfolding in the cytoplasm. KLMA 70117 DSB ERAD sec Dsk2p Rad23p Uba1p complex, no gene assigned.
- KLMA 70117 misfolding -> KLMA 70117 subunit in the cytoplasm. KLMA_70117_degradation_misfolding_c, no gene assigned.
- 232 ATP + 232 H2O + KLMA 70117 subunit -> 232 H+ + 232 ADP + 232 phosphate + 11 L-glycine + 10 L-serine + 13 L-glutamate + 5 L-glutamine + 11 L-aspartate + 11 L-alanine + 9 L-asparagine + 5 L-arginine + 10 L-threonine + 6 L-cysteine + 3 L-tryptophan + 7 L-methionine + 17 L-leucine + 7 L-valine + 7 L-isoleucine + 15 L-lysine + 11 L-proline + 5 L-histidine + 9 L-phenylalanine + 8 L-tyrosine in the cytoplasm. r_KLMA_70117_subunit_degradation, no gene assigned.
- KLMA 70117 DSB[Golgi] -> KLMA 70117 DSB mature[Golgi] in the Golgi. KLMA_70117_DSB Mature, no gene assigned.
- KLMA_70117_mature -> KLMA_70117_folding in the endoplasmic reticulum. KLMA_70117_DSB_mature_GLER3_final demand, no gene assigned.
- KLMA 40556 folding [cytoplasm] + KLMA 30428 folding [cytoplasm] + KLMA 80155 folding [cytoplasm] + KLMA_30141_folding [cell envelope] + KLMA_10448_folding [cell envelope] + KLMA_50417_folding [cell envelope] + KLMA_70117_folding [endoplasmic reticulum] + KLMA_50394_folding [cell envelope] + KLMA_70031_folding[Golgi membrane] [Golgi membrane] -> sec_Sec12p_Sar1p_Sec23p_Sec24p_Emp24p_Erp1p_Erp2p_Erv25p_Bos1p_Bet1p_complex [endoplasmic reticulum membrane]. sec_Sec12p_Sar1p_Sec23p_Sec24p_Emp24p_Erp1p_Erp2p_Erv25p_Bos1p_Bet1p_complex_formation, no gene assigned.
- KLMA_70241_OG_M1_misf -> KLMA_70241_OG_M1_misf_G1 in the endoplasmic reticulum. KLMA 70241 OG M1 ERAD2B, no gene assigned.
- KLMA_70241_OG_M1_misf_G1 -> KLMA_70241_OG_M1_misf_G2 in the endoplasmic reticulum. KLMA_70241_OG_M1_ER no real function3, no gene assigned.
- KLMA_70241_OG_M1_misf_G2 -> KLMA_70241_OG_M1_misf_G3 in the endoplasmic reticulum. KLMA_70241_OG_M1_ER no real function4, no gene assigned.
- KLMA_70241_OG_M1_misf_G3 -> KLMA_70241_OG_M1_misf_G4 in the endoplasmic reticulum. KLMA 70241 OG M1 GPImisfoldII, no gene assigned.
- KLMA_70241_OG_M1_misf_G4 -> KLMA_70241_OG_M1_misf_G5 in the endoplasmic reticulum. KLMA_70241_OG_M1_Survaliancecplx formation of misfoled protein_Yos9p_Hrd3p_Hrd1p_Usa1p_Der1p, no gene assigned.
- KLMA 70241 misfolding -> KLMA 70241 subunit in the cytoplasm. KLMA_70241_degradation_misfolding_c, no gene assigned.
- 694 ATP + 694 H2O + KLMA 70241 subunit -> 694 H+ + 694 ADP + 694 phosphate + 46 L-glycine + 25 L-serine + 42 L-glutamate + 15 L-glutamine + 37 L-aspartate + 31 L-alanine + 20 L-asparagine + 19 L-arginine + 35 L-threonine + 3 L-cysteine + 12 L-tryptophan + 14 L-methionine + 47 L-leucine + 17 L-valine + 33 L-isoleucine + 37 L-lysine + 33 L-proline + 13 L-histidine + 28 L-phenylalanine + 28 L-tyrosine in the cytoplasm. r_KLMA_70241_subunit_degradation, no gene assigned.
- KLMA_70241_OG_M1_misf -> KLMA_70241_OG_M1_misf2 in the endoplasmic reticulum. KLMA 70241 OG M1 cycle accumulation, no gene assigned.
- 3 GDP-alpha-D-mannose[Golgi] + KLMA 70241 OG M1[Golgi] -> 3 GDP[Golgi] + KLMA 70241 OG M1 GOG G1[Golgi] in the Golgi. KLMA 70241 OG M1 GLOG Golgi O linked manosylation I sec Kre2p ktr1p ktr3p complex, no gene assigned.
- 2 GDP-alpha-D-mannose[Golgi] + KLMA 70241 OG M1 GOG G1[Golgi] -> 2 GDP[Golgi] + KLMA 70241 OG M1 GOG G2[Golgi] in the Golgi. KLMA 70241 OG M1 GLOG Golgi O linked manosylation II sec Mnn1p complex, no gene assigned.
- KLMA 70241 OG M1 GOG G2[Golgi] -> KLMA 70241 OG M1 GOG G2 mature[Golgi] in the Golgi. KLMA_70241_OG_M1_GOG_G2 Mature, no gene assigned.
- KLMA 70241 OG M1 GOG G2 mature[Golgi] -> KLMA 70241 folding[Golgi] in the Golgi. KLMA 70241 OG M1 GOG G2 mature transportFromGolgiToOthercompartment, no gene assigned.
- KLMA_70250_misf -> KLMA_70250_misf_G1 in the endoplasmic reticulum. KLMA_70250_ERAD2B, no gene assigned.
- KLMA_70250_misf_G1 -> KLMA_70250_misf_G2 in the endoplasmic reticulum. KLMA_70250_ER no real function3, no gene assigned.
- KLMA_70250_misf_G2 -> KLMA_70250_misf_G3 in the endoplasmic reticulum. KLMA_70250_ER no real function4, no gene assigned.
- KLMA_70250_misf_G3 -> KLMA_70250_misf_G4 in the endoplasmic reticulum. KLMA 70250 GPImisfoldII, no gene assigned.
- KLMA_70250_misf_G4 -> KLMA_70250_misf_G5 in the endoplasmic reticulum. KLMA_70250_Survaliancecplx formation of misfoled protein_Yos9p_Hrd3p_Hrd1p_Usa1p_Der1p, no gene assigned.
- KLMA 70250 misf G6 -> KLMA 70250 misfolding in the cytoplasm. KLMA 70250 ERAD sec Dsk2p Rad23p Uba1p complex, no gene assigned.
- KLMA 70250 misfolding -> KLMA 70250 subunit in the cytoplasm. KLMA_70250_degradation_misfolding_c, no gene assigned.
- 391 ATP + 391 H2O + KLMA 70250 subunit -> 391 H+ + 391 ADP + 391 phosphate + 18 L-glycine + 25 L-serine + 18 L-glutamate + 11 L-glutamine + 18 L-aspartate + 29 L-alanine + 15 L-asparagine + 9 L-arginine + 21 L-threonine + 5 L-cysteine + 15 L-tryptophan + 2 L-methionine + 25 L-leucine + 23 L-valine + 17 L-isoleucine + 15 L-lysine + 10 L-proline + 14 L-histidine + 6 L-phenylalanine + 6 L-tyrosine in the cytoplasm. r_KLMA_70250_subunit_degradation, no gene assigned.
- KLMA_70250_misf -> KLMA_70250_misf2 in the endoplasmic reticulum. KLMA_70250_cycle_accumulation, no gene assigned.
- KLMA_70250[Golgi] -> KLMA 70250 mature[Golgi] in the Golgi. KLMA_70250 Mature, no gene assigned.
- KLMA_70279_misf -> KLMA_70279_misf_G1 in the endoplasmic reticulum. KLMA_70279_ERAD2B, no gene assigned.
- KLMA_70279_misf_G1 -> KLMA_70279_misf_G2 in the endoplasmic reticulum. KLMA_70279_ER no real function3, no gene assigned.
- KLMA_70279_misf_G2 -> KLMA_70279_misf_G3 in the endoplasmic reticulum. KLMA_70279_ER no real function4, no gene assigned.
- KLMA_70279_misf_G3 -> KLMA_70279_misf_G4 in the endoplasmic reticulum. KLMA 70279 GPImisfoldII, no gene assigned.
- KLMA_70279_misf_G4 -> KLMA_70279_misf_G5 in the endoplasmic reticulum. KLMA_70279_Survaliancecplx formation of misfoled protein_Yos9p_Hrd3p_Hrd1p_Usa1p_Der1p, no gene assigned.
- KLMA 70279 misf G6 -> KLMA 70279 misfolding in the cytoplasm. KLMA 70279 ERAD sec Dsk2p Rad23p Uba1p complex, no gene assigned.
- KLMA 70279 misfolding -> KLMA 70279 subunit in the cytoplasm. KLMA_70279_degradation_misfolding_c, no gene assigned.
- 561 ATP + 561 H2O + KLMA 70279 subunit -> 561 H+ + 561 ADP + 561 phosphate + 30 L-glycine + 26 L-serine + 40 L-glutamate + 16 L-glutamine + 29 L-aspartate + 35 L-alanine + 17 L-asparagine + 19 L-arginine + 34 L-threonine + 2 L-cysteine + 4 L-tryptophan + 11 L-methionine + 41 L-leucine + 18 L-valine + 23 L-isoleucine + 40 L-lysine + 19 L-proline + 3 L-histidine + 14 L-phenylalanine + 12 L-tyrosine in the cytoplasm. r_KLMA_70279_subunit_degradation, no gene assigned.
- KLMA_70279_misf -> KLMA_70279_misf2 in the endoplasmic reticulum. KLMA_70279_cycle_accumulation, no gene assigned.
- KLMA_70279[Golgi] -> KLMA 70279 mature[Golgi] in the Golgi. KLMA_70279 Mature, no gene assigned.
- 3 PDI-ox + KLMA_70367_Kar2ATPcplx -> 3 PDI + KLMA_70367_DSB in the endoplasmic reticulum. KLMA_70367_DSB_PDI_II_PDI1_ERV2_Ero1p_complex Formation of folding complex with Kar2ATP and disulfide bond formation, no gene assigned.
- KLMA_70367_DSB_OG_M1_M9_misf_G3 -> KLMA_70367_DSB_OG_M1_M9_misf_G4 in the endoplasmic reticulum. KLMA 70367 DSB OG M1 M9 GPImisfoldII, no gene assigned.
- KLMA_70367_DSB_OG_M1_M9_misf_G4 -> KLMA_70367_DSB_OG_M1_M9_misf_G5 in the endoplasmic reticulum. KLMA_70367_DSB_OG_M1_M9_Survaliancecplx formation of misfoled protein_Yos9p_Hrd3p_Hrd1p_Usa1p_Der1p, no gene assigned.
- KLMA 70367 misfolding -> KLMA 70367 subunit in the cytoplasm. KLMA_70367_degradation_misfolding_c, no gene assigned.
- 535 ATP + 535 H2O + KLMA 70367 subunit -> 535 H+ + 535 ADP + 535 phosphate + 17 L-glycine + 29 L-serine + 37 L-glutamate + 14 L-glutamine + 31 L-aspartate + 18 L-alanine + 19 L-asparagine + 18 L-arginine + 19 L-threonine + 9 L-cysteine + 2 L-tryptophan + 12 L-methionine + 34 L-leucine + 26 L-valine + 34 L-isoleucine + 21 L-lysine + 22 L-proline + 7 L-histidine + 25 L-phenylalanine + 19 L-tyrosine in the cytoplasm. r_KLMA_70367_subunit_degradation, no gene assigned.
- 4 GDP-alpha-D-mannose[Golgi] + KLMA 70367 DSB OG M1 M8[Golgi] -> 4 GDP[Golgi] + KLMA 70367 DSB OG M1 M8 GNG G1[Golgi] in the Golgi. KLMA 70367 DSB OG M1 M8 GLNG Golgi N linked glycosylation I sec Och1p complex, no gene assigned.
- 4 GDP-alpha-D-mannose[Golgi] + KLMA 70367 DSB OG M1 M8 GNG G1[Golgi] -> 4 GDP[Golgi] + KLMA 70367 DSB OG M1 M8 GNG G2[Golgi] in the Golgi. KLMA 70367 DSB OG M1 M8 GLNG Golgi N linked glycosylation II sec MPOLI complex, no gene assigned.
- 31.2 GDP-alpha-D-mannose[Golgi] + KLMA 70367 DSB OG M1 M8 GNG G2[Golgi] -> 31.2 GDP[Golgi] + KLMA 70367 DSB OG M1 M8 GNG G3[Golgi] in the Golgi. KLMA 70367 DSB OG M1 M8 GLNG Golgi N linked glycosylation III sec MPoLII complex, no gene assigned.
- 4 GDP-alpha-D-mannose[Golgi] + KLMA 70367 DSB OG M1 M8 GNG G3[Golgi] -> 4 GDP[Golgi] + KLMA 70367 DSB OG M1 M8 GNG G4[Golgi] in the Golgi. KLMA 70367 DSB OG M1 M8 GLNG Golgi N linked glycosylation II sec Mnn1p Mnn2p Mnn5p complex, no gene assigned.
- 3 GDP-alpha-D-mannose[Golgi] + KLMA 70367 DSB OG M1 M8 GNG G4[Golgi] -> 3 GDP[Golgi] + KLMA 70367 DSB OG M1 M8 GNG G4 GOG G1[Golgi] in the Golgi. KLMA 70367 DSB OG M1 M8 GNG G4 GLOG Golgi O linked manosylation I sec Kre2p ktr1p ktr3p complex, no gene assigned.
- 2 GDP-alpha-D-mannose[Golgi] + KLMA 70367 DSB OG M1 M8 GNG G4 GOG G1[Golgi] -> 2 GDP[Golgi] + KLMA 70367 DSB OG M1 M8 GNG G4 GOG G2[Golgi] in the Golgi. KLMA 70367 DSB OG M1 M8 GNG G4 GLOG Golgi O linked manosylation II sec Mnn1p complex, no gene assigned.
- KLMA 70367 DSB OG M1 M8 GNG G4 GOG G2[Golgi] -> KLMA 70367 DSB OG M1 M8 GNG G4 GOG G2 mature[Golgi] in the Golgi. KLMA_70367_DSB_OG_M1_M8_GNG_G4_GOG_G2 Mature, no gene assigned.
- KLMA_70378_OG_M1_misf -> KLMA_70378_OG_M1_misf_G1 in the endoplasmic reticulum. KLMA 70378 OG M1 ERAD2B, no gene assigned.
- KLMA_70378_OG_M1_misf_G1 -> KLMA_70378_OG_M1_misf_G2 in the endoplasmic reticulum. KLMA_70378_OG_M1_ER no real function3, no gene assigned.
- KLMA_70378_OG_M1_misf_G2 -> KLMA_70378_OG_M1_misf_G3 in the endoplasmic reticulum. KLMA_70378_OG_M1_ER no real function4, no gene assigned.
- KLMA_70378_OG_M1_misf_G3 -> KLMA_70378_OG_M1_misf_G4 in the endoplasmic reticulum. KLMA 70378 OG M1 GPImisfoldII, no gene assigned.
- KLMA_70378_OG_M1_misf_G4 -> KLMA_70378_OG_M1_misf_G5 in the endoplasmic reticulum. KLMA_70378_OG_M1_Survaliancecplx formation of misfoled protein_Yos9p_Hrd3p_Hrd1p_Usa1p_Der1p, no gene assigned.
- KLMA 70378 misfolding -> KLMA 70378 subunit in the cytoplasm. KLMA_70378_degradation_misfolding_c, no gene assigned.
- 482 ATP + 482 H2O + KLMA 70378 subunit -> 482 H+ + 482 ADP + 482 phosphate + 23 L-glycine + 18 L-serine + 28 L-glutamate + 15 L-glutamine + 19 L-aspartate + 32 L-alanine + 16 L-asparagine + 16 L-arginine + 21 L-threonine + 2 L-cysteine + 6 L-tryptophan + 13 L-methionine + 35 L-leucine + 18 L-valine + 23 L-isoleucine + 26 L-lysine + 15 L-proline + 10 L-histidine + 17 L-phenylalanine + 19 L-tyrosine in the cytoplasm. r_KLMA_70378_subunit_degradation, no gene assigned.
- KLMA_70378_OG_M1_misf -> KLMA_70378_OG_M1_misf2 in the endoplasmic reticulum. KLMA 70378 OG M1 cycle accumulation, no gene assigned.
- 3 GDP-alpha-D-mannose[Golgi] + KLMA 70378 OG M1[Golgi] -> 3 GDP[Golgi] + KLMA 70378 OG M1 GOG G1[Golgi] in the Golgi. KLMA 70378 OG M1 GLOG Golgi O linked manosylation I sec Kre2p ktr1p ktr3p complex, no gene assigned.
- 2 GDP-alpha-D-mannose[Golgi] + KLMA 70378 OG M1 GOG G1[Golgi] -> 2 GDP[Golgi] + KLMA 70378 OG M1 GOG G2[Golgi] in the Golgi. KLMA 70378 OG M1 GLOG Golgi O linked manosylation II sec Mnn1p complex, no gene assigned.
- KLMA 70378 OG M1 GOG G2[Golgi] -> KLMA 70378 OG M1 GOG G2 mature[Golgi] in the Golgi. KLMA_70378_OG_M1_GOG_G2 Mature, no gene assigned.
- KLMA 70378 OG M1 GOG G2 mature[Golgi] -> KLMA 70378 folding[Golgi] in the Golgi. KLMA 70378 OG M1 GOG G2 mature transportFromGolgiToOthercompartment, no gene assigned.
- KLMA_80067_misf -> KLMA_80067_misf_G1 in the endoplasmic reticulum. KLMA_80067_ERAD2B, no gene assigned.
- KLMA_80067_misf_G1 -> KLMA_80067_misf_G2 in the endoplasmic reticulum. KLMA_80067_ER no real function3, no gene assigned.
- KLMA_80067_misf_G2 -> KLMA_80067_misf_G3 in the endoplasmic reticulum. KLMA_80067_ER no real function4, no gene assigned.
- KLMA_80067_misf_G3 -> KLMA_80067_misf_G4 in the endoplasmic reticulum. KLMA 80067 GPImisfoldII, no gene assigned.
- KLMA_80067_misf_G4 -> KLMA_80067_misf_G5 in the endoplasmic reticulum. KLMA 80067 sec Cue1p Ubc6p Ubc7p Hrd1p Hrd3p Der1p complex, no gene assigned.
- KLMA_80067_misf_G4 -> KLMA_80067_misf_G5 in the endoplasmic reticulum. KLMA_80067_ERADM2_sec_Cue1p_Ubc6p_Ubc7p_Doa10p_complex, no gene assigned.
- KLMA 80067 misf G6 -> KLMA 80067 misfolding in the cytoplasm. KLMA 80067 ERAD sec Dsk2p Rad23p Uba1p complex, no gene assigned.
- KLMA 80067 misfolding -> KLMA 80067 subunit in the cytoplasm. KLMA_80067_degradation_misfolding_c, no gene assigned.
- 92 ATP + 92 H2O + KLMA 80067 subunit -> 92 H+ + 92 ADP + 92 phosphate + 5 L-glycine + 6 L-serine + 2 L-glutamate + L-aspartate + 12 L-alanine + 3 L-asparagine + 2 L-arginine + 2 L-threonine + 2 L-cysteine + L-tryptophan + 2 L-methionine + 5 L-leucine + 9 L-valine + 5 L-isoleucine + 5 L-lysine + 4 L-proline + L-phenylalanine + 5 L-tyrosine in the cytoplasm. r_KLMA_80067_subunit_degradation, no gene assigned.
- KLMA_80067_misf -> KLMA_80067_misf2 in the endoplasmic reticulum. KLMA_80067_cycle_accumulation, no gene assigned.
- KLMA_80067[Golgi] -> KLMA 80067 mature[Golgi] in the Golgi. KLMA_80067 Mature, no gene assigned.
- KLMA_80182_misf -> KLMA_80182_misf_G1 in the endoplasmic reticulum. KLMA_80182_ERAD2B, no gene assigned.
- KLMA_80182_misf_G1 -> KLMA_80182_misf_G2 in the endoplasmic reticulum. KLMA_80182_ER no real function3, no gene assigned.
- KLMA_80182_misf_G2 -> KLMA_80182_misf_G3 in the endoplasmic reticulum. KLMA_80182_ER no real function4, no gene assigned.
- KLMA_80182_misf_G3 -> KLMA_80182_misf_G4 in the endoplasmic reticulum. KLMA 80182 GPImisfoldII, no gene assigned.
- KLMA_80182_misf_G4 -> KLMA_80182_misf_G5 in the endoplasmic reticulum. KLMA_80182_Survaliancecplx formation of misfoled protein_Yos9p_Hrd3p_Hrd1p_Usa1p_Der1p, no gene assigned.
- KLMA 80182 misf G6 -> KLMA 80182 misfolding in the cytoplasm. KLMA 80182 ERAD sec Dsk2p Rad23p Uba1p complex, no gene assigned.
- KLMA 80182 misfolding -> KLMA 80182 subunit in the cytoplasm. KLMA_80182_degradation_misfolding_c, no gene assigned.
- 396 ATP + 396 H2O + KLMA 80182 subunit -> 396 H+ + 396 ADP + 396 phosphate + 25 L-glycine + 20 L-serine + 7 L-glutamate + 9 L-glutamine + 8 L-aspartate + 16 L-alanine + 16 L-asparagine + 10 L-arginine + 21 L-threonine + 3 L-cysteine + 4 L-tryptophan + 8 L-methionine + 36 L-leucine + 24 L-valine + 23 L-isoleucine + 18 L-lysine + 9 L-proline + 4 L-histidine + 28 L-phenylalanine + 17 L-tyrosine in the cytoplasm. r_KLMA_80182_subunit_degradation, no gene assigned.
- KLMA_80182_misf -> KLMA_80182_misf2 in the endoplasmic reticulum. KLMA_80182_cycle_accumulation, no gene assigned.
- KLMA_80182[Golgi] -> KLMA 80182 mature[Golgi] in the Golgi. KLMA_80182 Mature, no gene assigned.
- KLMA_80362_GPI_G6_misf -> KLMA_80362_GPI_G6_misf_G1 in the endoplasmic reticulum. KLMA 80362 GPI G6 ERAD2B, no gene assigned.
- KLMA_80362_GPI_G6_misf_G1 -> KLMA_80362_GPI_G6_misf_G2 in the endoplasmic reticulum. KLMA_80362_GPI_G6_ER no real function3, no gene assigned.
- KLMA_80362_GPI_G6_misf_G2 -> KLMA_80362_GPI_G6_misf_G3 in the endoplasmic reticulum. KLMA_80362_GPI_G6_ER no real function4, no gene assigned.
- KLMA_80362_GPI_G6_misf_G4 -> KLMA_80362_GPI_G6_misf_G5 in the endoplasmic reticulum. KLMA 80362 GPI G6 sec Cue1p Ubc6p Ubc7p Hrd1p Hrd3p Der1p complex, no gene assigned.
- KLMA_80362_GPI_G6_misf_G4 -> KLMA_80362_GPI_G6_misf_G5 in the endoplasmic reticulum. KLMA 80362 GPI G6 ERADM2 sec Cue1p Ubc6p Ubc7p Doa10p complex, no gene assigned.
- KLMA 80362 GPI G6 misf G6 -> KLMA 80362 misfolding in the cytoplasm. KLMA 80362 GPI G6 ERAD sec Dsk2p Rad23p Uba1p complex, no gene assigned.
- KLMA 80362 misfolding -> KLMA 80362 subunit in the cytoplasm. KLMA_80362_degradation_misfolding_c, no gene assigned.
- 300 ATP + 300 H2O + KLMA 80362 subunit -> 300 H+ + 300 ADP + 300 phosphate + 8 L-glycine + 17 L-serine + 22 L-glutamate + 7 L-glutamine + 13 L-aspartate + 16 L-alanine + 13 L-asparagine + 9 L-arginine + 15 L-threonine + 2 L-cysteine + 3 L-tryptophan + 9 L-methionine + 19 L-leucine + 9 L-valine + 15 L-isoleucine + 18 L-lysine + 15 L-proline + 4 L-histidine + 10 L-phenylalanine + 8 L-tyrosine in the cytoplasm. r_KLMA_80362_subunit_degradation, no gene assigned.
- KLMA_80362_GPI_G6_misf -> KLMA_80362_GPI_G6_misf2 in the endoplasmic reticulum. KLMA 80362 GPI G6 cycle accumulation, no gene assigned.
- KLMA 80362 GPI G6[Golgi] -> KLMA 80362 GPI G6 mature[Golgi] in the Golgi. KLMA_80362_GPI_G6 Mature, no gene assigned.
- KLMA_80362_mature -> KLMA_80362_folding in the endoplasmic reticulum. KLMA_80362_GPI_G6_mature_GLER3_final demand, no gene assigned.
- 28 ATP + 28 H2O + KLMA 10049 sp -> 28 H+ + 28 ADP + 28 phosphate + 2 L-glycine + L-glutamine + 5 L-alanine + L-asparagine + 2 L-threonine + 2 L-methionine + 4 L-leucine + L-valine + L-isoleucine + 2 L-lysine + L-phenylalanine in the cytoplasm. r_KLMA_10049_SP_degradation, no gene assigned.
- 31 ATP + 31 H2O + KLMA 10094 sp -> 31 H+ + 31 ADP + 31 phosphate + 4 L-serine + L-glutamine + 2 L-alanine + 2 L-arginine + L-threonine + 2 L-cysteine + 2 L-tryptophan + L-methionine + 5 L-leucine + 2 L-valine + L-lysine + L-phenylalanine in the cytoplasm. r_KLMA_10094_SP_degradation, no gene assigned.
- 27 ATP + 27 H2O + KLMA 10371 sp -> 27 H+ + 27 ADP + 27 phosphate + 3 L-serine + L-alanine + 2 L-asparagine + L-threonine + 2 L-tryptophan + L-methionine + 2 L-isoleucine + 5 L-lysine + 2 L-proline + 2 L-phenylalanine in the cytoplasm. r_KLMA_10371_SP_degradation, no gene assigned.
- 27 ATP + 27 H2O + KLMA 10441 sp -> 27 H+ + 27 ADP + 27 phosphate + 3 L-glycine + 2 L-serine + 2 L-glutamate + L-glutamine + 2 L-aspartate + L-alanine + 2 L-asparagine + 2 L-arginine + L-methionine + 2 L-leucine + 2 L-valine + L-lysine in the cytoplasm. r_KLMA_10441_SP_degradation, no gene assigned.
- 28 ATP + 28 H2O + KLMA 10448 sp -> 28 H+ + 28 ADP + 28 phosphate + 3 L-glutamine + 2 L-alanine + L-asparagine + L-methionine + 6 L-leucine + 2 L-valine + L-isoleucine + L-proline + 4 L-phenylalanine + L-tyrosine in the cytoplasm. r_KLMA_10448_SP_degradation, no gene assigned.
- 24 ATP + 24 H2O + KLMA 10478 sp -> 24 H+ + 24 ADP + 24 phosphate + L-serine + 2 L-aspartate + 2 L-alanine + L-arginine + 2 L-tryptophan + L-methionine + 5 L-leucine + 3 L-valine + L-histidine + L-phenylalanine in the cytoplasm. r_KLMA_10478_SP_degradation, no gene assigned.
- 27 ATP + 27 H2O + KLMA 10548 sp -> 27 H+ + 27 ADP + 27 phosphate + L-glycine + 3 L-serine + 4 L-alanine + L-arginine + 2 L-threonine + L-cysteine + L-tryptophan + L-methionine + 4 L-valine + L-isoleucine + L-histidine + L-phenylalanine in the cytoplasm. r_KLMA_10548_SP_degradation, no gene assigned.
- 27 ATP + 27 H2O + KLMA 10618 sp -> 27 H+ + 27 ADP + 27 phosphate + 2 L-serine + 3 L-glutamate + L-glutamine + 4 L-alanine + L-asparagine + L-arginine + L-methionine + L-leucine + 2 L-valine + L-isoleucine + L-lysine + L-proline + L-phenylalanine + L-tyrosine in the cytoplasm. r_KLMA_10618_SP_degradation, no gene assigned.
- 505 ATP + 505 H2O + KLMA 10706 subunit -> 505 H+ + 505 ADP + 505 phosphate + 23 L-glycine + 27 L-serine + 43 L-glutamate + 22 L-glutamine + 23 L-aspartate + 49 L-alanine + 18 L-asparagine + 13 L-arginine + 29 L-threonine + 4 L-cysteine + 11 L-methionine + 31 L-leucine + 20 L-valine + 18 L-isoleucine + 16 L-lysine + 18 L-proline + 8 L-histidine + 11 L-phenylalanine + 6 L-tyrosine in the cytoplasm. r_KLMA_10706_subunit_degradation, no gene assigned.
- 27 ATP + 27 H2O + KLMA 10751 sp -> 27 H+ + 27 ADP + 27 phosphate + L-glycine + 2 L-aspartate + L-alanine + 2 L-threonine + 2 L-methionine + 4 L-leucine + 2 L-isoleucine + L-lysine + 3 L-proline + 3 L-tyrosine in the cytoplasm. r_KLMA_10751_SP_degradation, no gene assigned.
- 27 ATP + 27 H2O + KLMA 20068 sp -> 27 H+ + 27 ADP + 27 phosphate + 2 L-glycine + L-glutamine + L-aspartate + 2 L-alanine + 3 L-threonine + L-methionine + 3 L-leucine + 2 L-valine + 2 L-isoleucine + L-lysine + 2 L-phenylalanine + L-tyrosine in the cytoplasm. r_KLMA_20068_SP_degradation, no gene assigned.
- 31 ATP + 31 H2O + KLMA 20353 sp -> 31 H+ + 31 ADP + 31 phosphate + 2 L-serine + 2 L-alanine + 2 L-arginine + 3 L-threonine + 2 L-methionine + 5 L-leucine + 3 L-valine + 2 L-lysine + L-histidine + 2 L-phenylalanine in the cytoplasm. r_KLMA_20353_SP_degradation, no gene assigned.
- 26 ATP + 26 H2O + KLMA 20382 sp -> 26 H+ + 26 ADP + 26 phosphate + L-serine + L-glutamate + L-glutamine + 2 L-alanine + L-threonine + 2 L-cysteine + L-methionine + 5 L-leucine + 2 L-valine + L-isoleucine + L-lysine + 2 L-phenylalanine in the cytoplasm. r_KLMA_20382_SP_degradation, no gene assigned.
- 785 ATP + 785 H2O + KLMA 20419 subunit -> 785 H+ + 785 ADP + 785 phosphate + 14 L-glycine + 49 L-serine + 53 L-glutamate + 44 L-glutamine + 41 L-aspartate + 30 L-alanine + 42 L-asparagine + 31 L-arginine + 23 L-threonine + 13 L-cysteine + 2 L-tryptophan + 16 L-methionine + 52 L-leucine + 35 L-valine + 34 L-isoleucine + 33 L-lysine + 52 L-proline + 7 L-histidine + 15 L-phenylalanine + 19 L-tyrosine in the cytoplasm. r_KLMA_20419_subunit_degradation, no gene assigned.
- 27 ATP + 27 H2O + KLMA 20497 sp -> 27 H+ + 27 ADP + 27 phosphate + 3 L-serine + 2 L-glutamate + L-alanine + L-arginine + L-cysteine + 2 L-tryptophan + L-methionine + 3 L-leucine + 4 L-valine + L-isoleucine + L-histidine + L-tyrosine in the cytoplasm. r_KLMA_20497_SP_degradation, no gene assigned.
- 27 ATP + 27 H2O + KLMA 20518 sp -> 27 H+ + 27 ADP + 27 phosphate + 2 L-alanine + 2 L-arginine + 3 L-threonine + L-methionine + 6 L-leucine + L-valine + L-isoleucine + L-lysine + L-proline + 3 L-phenylalanine in the cytoplasm. r_KLMA_20518_SP_degradation, no gene assigned.
- 24 ATP + 24 H2O + KLMA 20667 sp -> 24 H+ + 24 ADP + 24 phosphate + L-serine + 2 L-glutamine + 2 L-alanine + L-threonine + L-cysteine + L-tryptophan + L-methionine + 4 L-leucine + 4 L-valine + L-isoleucine + L-phenylalanine in the cytoplasm. r_KLMA_20667_SP_degradation, no gene assigned.
- 278 ATP + 278 H2O + KLMA 30127 subunit -> 278 H+ + 278 ADP + 278 phosphate + 19 L-glycine + 16 L-serine + 12 L-glutamate + 6 L-glutamine + 17 L-aspartate + 13 L-alanine + 9 L-asparagine + 10 L-arginine + 17 L-threonine + 3 L-cysteine + 2 L-tryptophan + 8 L-methionine + 15 L-leucine + 16 L-valine + 16 L-isoleucine + 18 L-lysine + 2 L-proline + L-histidine + 10 L-phenylalanine + 5 L-tyrosine in the cytoplasm. r_KLMA_30127_subunit_degradation, no gene assigned.
- 22 ATP + 22 H2O + KLMA 30141 sp -> 22 H+ + 22 ADP + 22 phosphate + L-glycine + L-glutamine + 2 L-alanine + L-asparagine + L-cysteine + L-methionine + 6 L-leucine + L-valine + L-histidine + 2 L-phenylalanine in the cytoplasm. r_KLMA_30141_SP_degradation, no gene assigned.
- 27 ATP + 27 H2O + KLMA 30502 sp -> 27 H+ + 27 ADP + 27 phosphate + 3 L-glycine + L-serine + L-glutamate + L-aspartate + L-alanine + L-asparagine + 2 L-threonine + L-methionine + 3 L-isoleucine + 2 L-lysine + L-proline + L-phenylalanine + 3 L-tyrosine in the cytoplasm. r_KLMA_30502_SP_degradation, no gene assigned.
- 27 ATP + 27 H2O + KLMA 30512 sp -> 27 H+ + 27 ADP + 27 phosphate + 3 L-glycine + 2 L-serine + L-glutamate + 2 L-aspartate + 2 L-alanine + L-arginine + 2 L-threonine + L-methionine + 3 L-leucine + L-lysine + L-proline + 2 L-tyrosine in the cytoplasm. r_KLMA_30512_SP_degradation, no gene assigned.
- 27 ATP + 27 H2O + KLMA 40137 sp -> 27 H+ + 27 ADP + 27 phosphate + L-glycine + L-serine + L-glutamate + L-glutamine + L-alanine + 2 L-arginine + L-methionine + 4 L-leucine + L-valine + 5 L-isoleucine + 2 L-lysine + L-proline in the cytoplasm. r_KLMA_40137_SP_degradation, no gene assigned.
- 29 ATP + 29 H2O + KLMA 40481 sp -> 29 H+ + 29 ADP + 29 phosphate + 2 L-glycine + L-asparagine + 4 L-threonine + 3 L-cysteine + L-tryptophan + L-methionine + 4 L-leucine + L-valine + 2 L-isoleucine + 4 L-phenylalanine in the cytoplasm. r_KLMA_40481_SP_degradation, no gene assigned.
- 27 ATP + 27 H2O + KLMA 40599 sp -> 27 H+ + 27 ADP + 27 phosphate + 4 L-glycine + 2 L-serine + L-glutamate + 2 L-glutamine + 3 L-aspartate + L-alanine + L-arginine + L-threonine + L-cysteine + L-methionine + L-valine + 2 L-lysine + L-proline in the cytoplasm. r_KLMA_40599_SP_degradation, no gene assigned.
- 28 ATP + 28 H2O + KLMA 40604 sp -> 28 H+ + 28 ADP + 28 phosphate + 2 L-glycine + 2 L-serine + L-glutamine + 2 L-alanine + L-arginine + L-cysteine + 2 L-methionine + 6 L-leucine + L-isoleucine + L-lysine + 3 L-phenylalanine in the cytoplasm. r_KLMA_40604_SP_degradation, no gene assigned.
- 26 ATP + 26 H2O + KLMA 50145 sp -> 26 H+ + 26 ADP + 26 phosphate + L-serine + 2 L-aspartate + L-alanine + L-arginine + 2 L-tryptophan + L-methionine + 5 L-leucine + 3 L-valine + L-isoleucine + L-proline + L-phenylalanine + L-tyrosine in the cytoplasm. r_KLMA_50145_SP_degradation, no gene assigned.
- 27 ATP + 27 H2O + KLMA 50394 sp -> 27 H+ + 27 ADP + 27 phosphate + 3 L-glycine + 3 L-serine + 3 L-glutamine + 2 L-aspartate + L-alanine + L-asparagine + 2 L-arginine + 2 L-threonine + L-methionine + L-leucine + L-phenylalanine + L-tyrosine in the cytoplasm. r_KLMA_50394_SP_degradation, no gene assigned.
- 26 ATP + 26 H2O + KLMA 50417 sp -> 26 H+ + 26 ADP + 26 phosphate + L-serine + L-glutamine + 3 L-alanine + L-threonine + 2 L-cysteine + L-methionine + 3 L-leucine + L-valine + 2 L-isoleucine + L-proline + 4 L-phenylalanine in the cytoplasm. r_KLMA_50417_SP_degradation, no gene assigned.
- 205 ATP + 205 H2O + KLMA 50462 subunit -> 205 H+ + 205 ADP + 205 phosphate + 9 L-glycine + 10 L-serine + 8 L-glutamate + 4 L-glutamine + 9 L-aspartate + 4 L-alanine + 11 L-asparagine + 5 L-arginine + 13 L-threonine + L-tryptophan + 6 L-methionine + 13 L-leucine + 12 L-valine + 9 L-isoleucine + 10 L-lysine + 8 L-proline + 3 L-histidine + 12 L-phenylalanine + 12 L-tyrosine in the cytoplasm. r_KLMA_50462_subunit_degradation, no gene assigned.
- 27 ATP + 27 H2O + KLMA 50522 sp -> 27 H+ + 27 ADP + 27 phosphate + L-glycine + 2 L-serine + 2 L-glutamate + 2 L-glutamine + L-aspartate + L-asparagine + L-threonine + L-methionine + 4 L-leucine + L-valine + L-lysine + L-histidine + 2 L-phenylalanine + L-tyrosine in the cytoplasm. r_KLMA_50522_SP_degradation, no gene assigned.
- 27 ATP + 27 H2O + KLMA 60108 sp -> 27 H+ + 27 ADP + 27 phosphate + L-glycine + 2 L-serine + L-glutamine + L-aspartate + L-alanine + L-asparagine + 2 L-arginine + L-threonine + 2 L-methionine + 2 L-leucine + 2 L-valine + 2 L-isoleucine + L-lysine + L-proline + L-tyrosine in the cytoplasm. r_KLMA_60108_SP_degradation, no gene assigned.
- 27 ATP + 27 H2O + KLMA 60158 sp -> 27 H+ + 27 ADP + 27 phosphate + 4 L-serine + L-glutamate + L-alanine + L-asparagine + 2 L-arginine + L-threonine + L-methionine + 7 L-leucine + L-valine + L-phenylalanine + L-tyrosine in the cytoplasm. r_KLMA_60158_SP_degradation, no gene assigned.
- 26 ATP + 26 H2O + KLMA 60191 sp -> 26 H+ + 26 ADP + 26 phosphate + L-glycine + L-serine + L-glutamine + 3 L-alanine + L-arginine + 2 L-cysteine + L-methionine + 4 L-leucine + L-valine + 2 L-isoleucine + 3 L-phenylalanine in the cytoplasm. r_KLMA_60191_SP_degradation, no gene assigned.
- 27 ATP + 27 H2O + KLMA 60272 sp -> 27 H+ + 27 ADP + 27 phosphate + L-glycine + 4 L-serine + L-glutamine + L-asparagine + L-arginine + 2 L-threonine + L-tryptophan + L-methionine + 2 L-leucine + 2 L-isoleucine + L-lysine + L-histidine + 2 L-phenylalanine + L-tyrosine in the cytoplasm. r_KLMA_60272_SP_degradation, no gene assigned.
- 27 ATP + 27 H2O + KLMA 60296 sp -> 27 H+ + 27 ADP + 27 phosphate + L-glycine + 3 L-serine + L-glutamate + L-aspartate + 2 L-alanine + L-asparagine + 2 L-arginine + L-threonine + L-methionine + L-leucine + 2 L-valine + 2 L-isoleucine + L-lysine + L-proline + L-tyrosine in the cytoplasm. r_KLMA_60296_SP_degradation, no gene assigned.
- 27 ATP + 27 H2O + KLMA 70031 sp -> 27 H+ + 27 ADP + 27 phosphate + L-glycine + L-serine + L-glutamine + L-aspartate + 2 L-alanine + 3 L-asparagine + L-arginine + L-methionine + 4 L-leucine + L-valine + 3 L-lysine + L-histidine + L-tyrosine in the cytoplasm. r_KLMA_70031_SP_degradation, no gene assigned.
- 27 ATP + 27 H2O + KLMA 70049 sp -> 27 H+ + 27 ADP + 27 phosphate + 4 L-serine + 2 L-glutamine + 2 L-alanine + L-arginine + 2 L-threonine + L-cysteine + L-methionine + 3 L-leucine + L-valine + L-histidine + 3 L-phenylalanine in the cytoplasm. r_KLMA_70049_SP_degradation, no gene assigned.